One subsystem of Post-synaptic neuron GSMM (SchroederLabWSU/ecMMU1868-TPS), a genome-scale metabolic model of Mus musculus: 1421 reactions and 65 genes (part 4 of 11).

381. Glucuronidation of cerivastatin-M23
   cerivastatin-M23 [endoplasmic_reticulum] + 0.0116948 prot_P70691 [cytoplasm] + Uridine-5'-Diphosphate-Glucuronate [endoplasmic_reticulum] -> cerivastatin-M23-glucuronide [endoplasmic_reticulum] + H+ [endoplasmic_reticulum] + Uridine Diphosphate [endoplasmic_reticulum]
   Genes: Ugt1a2

382. Hydroxylation of cerivastatin to M23 in hepatocytes
   cerivastatin [endoplasmic_reticulum] + H+ [endoplasmic_reticulum] + NADPH [endoplasmic_reticulum] + Oxygen [endoplasmic_reticulum] + 0.126443 prot_Q64458 [cytoplasm] -> cerivastatin-M23 [endoplasmic_reticulum] + H2O [endoplasmic_reticulum] + NADP+ [endoplasmic_reticulum]
   Genes: Cyp2c29

383. Hydroxylation of cerivastatin to M23 in hepatocytes
   cerivastatin [endoplasmic_reticulum] + H+ [endoplasmic_reticulum] + NADPH [endoplasmic_reticulum] + Oxygen [endoplasmic_reticulum] + 0.126695 prot_P56656 [cytoplasm] -> cerivastatin-M23 [endoplasmic_reticulum] + H2O [endoplasmic_reticulum] + NADP+ [endoplasmic_reticulum]
   Genes: Cyp2c39

384. CRVSitr (reversible)
   cerivastatin [endoplasmic_reticulum] -> cerivastatin [cytoplasm]

385. Cerivastatin uptake by enterocytes (reversible)
   cerivastatin [cytoplasm] -> cerivastatin [extracellular]

386. Uptake of fluvastatin by enterocytes (reversible)
   fluvastatin [cytoplasm] + Bicarbonate [extracellular] + 0.0292857 prot_Q8BZU3 [cytoplasm] -> fluvastatin [extracellular] + Bicarbonate [cytoplasm]
   Genes: Slco2b1

387. Efflux of fluvastatin from enterocytes into portal blood (reversible)
   fluvastatin [extracellular] -> fluvastatin [cytoplasm]

388. FVSCOAhc
   ATP + CoA + fluvastatin + 0.910841 prot_standard -> AMP + fluvastatin-CoA form + Diphosphate  (cytoplasm)

389. FVSCOAitx
   fluvastatin-CoA form [cytoplasm] -> fluvastatin-CoA form [peroxisome]

390. FVSCOAitx (reversible)
   fluvastatin-CoA form [peroxisome] -> fluvastatin-CoA form [cytoplasm]

391. FVSitr
   fluvastatin [cytoplasm] -> fluvastatin [endoplasmic_reticulum]

392. Oxidation of fluvastatin to 5-hydroxy-fluvastatin in hepatocytes
   fluvastatin [endoplasmic_reticulum] + H+ [endoplasmic_reticulum] + NADPH [endoplasmic_reticulum] + Oxygen [endoplasmic_reticulum] + 288.067 prot_D6RJ25 [cytoplasm] -> 5-hydroxy-fluvastatin [endoplasmic_reticulum] + H2O [endoplasmic_reticulum] + NADP+ [endoplasmic_reticulum]
   Genes: Cyp2c66

393. Glucuronidation of 5-hydroxy-fluvastatin
   5-hydroxy-fluvastatin [endoplasmic_reticulum] + 0.910841 prot_standard [cytoplasm] + Uridine-5'-Diphosphate-Glucuronate [endoplasmic_reticulum] -> 5-hydroxy-fluvastatin-glucuronide [endoplasmic_reticulum] + H+ [endoplasmic_reticulum] + Uridine Diphosphate [endoplasmic_reticulum]

394. 5OHFVSGLUitr (reversible)
   5-hydroxy-fluvastatin-glucuronide [endoplasmic_reticulum] -> 5-hydroxy-fluvastatin-glucuronide [cytoplasm]

395. 5OHFVSGLUitr
   5-hydroxy-fluvastatin-glucuronide [cytoplasm] -> 5-hydroxy-fluvastatin-glucuronide [endoplasmic_reticulum]

396. Exit of 5-hydroxy-fluvastatin-glucuronide into hepatic vein for excretion in urine
   5-hydroxy-fluvastatin-glucuronide [cytoplasm] -> 5-hydroxy-fluvastatin-glucuronide [extracellular]

397. Exit of 5-hydroxy-fluvastatin-glucuronide into hepatic vein for excretion in urine (reversible)
   5-hydroxy-fluvastatin-glucuronide [extracellular] -> 5-hydroxy-fluvastatin-glucuronide [cytoplasm]

398. 5OHFVSitr
   5-hydroxy-fluvastatin [endoplasmic_reticulum] -> 5-hydroxy-fluvastatin [cytoplasm]

399. 5OHFVSitr (reversible)
   5-hydroxy-fluvastatin [cytoplasm] -> 5-hydroxy-fluvastatin [endoplasmic_reticulum]

400. Glucuronidation of 6-hydroxy-fluvastatin
   5-hydroxy-fluvastatin [endoplasmic_reticulum] + 0.910841 prot_standard [cytoplasm] + Uridine-5'-Diphosphate-Glucuronate [endoplasmic_reticulum] -> 6-hydroxy-fluvastatin-glucuronide [endoplasmic_reticulum] + H+ [endoplasmic_reticulum] + Uridine Diphosphate [endoplasmic_reticulum]

401. 6OHFVSGLUitr (reversible)
   6-hydroxy-fluvastatin-glucuronide [endoplasmic_reticulum] -> 6-hydroxy-fluvastatin-glucuronide [cytoplasm]

402. 6OHFVSGLUitr
   6-hydroxy-fluvastatin-glucuronide [cytoplasm] -> 6-hydroxy-fluvastatin-glucuronide [endoplasmic_reticulum]

403. Exit of 6-hydroxy-fluvastatin-glucuronide into hepatic vein for excretion in urine
   6-hydroxy-fluvastatin-glucuronide [cytoplasm] -> 6-hydroxy-fluvastatin-glucuronide [extracellular]

404. Exit of 6-hydroxy-fluvastatin-glucuronide into hepatic vein for excretion in urine (reversible)
   6-hydroxy-fluvastatin-glucuronide [extracellular] -> 6-hydroxy-fluvastatin-glucuronide [cytoplasm]

405. Efflux of 5-hydroxy-fluvastatin into bile for excretion into faeces
   5-hydroxy-fluvastatin [cytoplasm] + ATP [cytoplasm] + H2O [cytoplasm] -> 5-hydroxy-fluvastatin [extracellular] + ADP [cytoplasm] + H+ [cytoplasm] + Orthophosphate [cytoplasm]

406. Oxidation of fluvastatin to 5-hydroxy-fluvastatin in hepatocytes
   fluvastatin [endoplasmic_reticulum] + H+ [endoplasmic_reticulum] + NADPH [endoplasmic_reticulum] + Oxygen [endoplasmic_reticulum] + 0.224103 prot_Q9JMA7 [cytoplasm] -> 5-hydroxy-fluvastatin [endoplasmic_reticulum] + H2O [endoplasmic_reticulum] + NADP+ [endoplasmic_reticulum]
   Genes: Cyp3a41b

407. Oxidation of fluvastatin to 5-hydroxy-fluvastatin in hepatocytes
   fluvastatin [endoplasmic_reticulum] + H+ [endoplasmic_reticulum] + NADPH [endoplasmic_reticulum] + Oxygen [endoplasmic_reticulum] + 0.127608 prot_P56655 [cytoplasm] -> 5-hydroxy-fluvastatin [endoplasmic_reticulum] + H2O [endoplasmic_reticulum] + NADP+ [endoplasmic_reticulum]
   Genes: Cyp2c38

408. Oxidation of fluvastatin to 5-hydroxy-fluvastatin in hepatocytes
   fluvastatin [endoplasmic_reticulum] + H+ [endoplasmic_reticulum] + NADPH [endoplasmic_reticulum] + Oxygen [endoplasmic_reticulum] + 0.126443 prot_Q64458 [cytoplasm] -> 5-hydroxy-fluvastatin [endoplasmic_reticulum] + H2O [endoplasmic_reticulum] + NADP+ [endoplasmic_reticulum]
   Genes: Cyp2c29

409. Oxidation of fluvastatin to 5-hydroxy-fluvastatin in hepatocytes
   fluvastatin [endoplasmic_reticulum] + H+ [endoplasmic_reticulum] + NADPH [endoplasmic_reticulum] + Oxygen [endoplasmic_reticulum] + 0.126695 prot_P56656 [cytoplasm] -> 5-hydroxy-fluvastatin [endoplasmic_reticulum] + H2O [endoplasmic_reticulum] + NADP+ [endoplasmic_reticulum]
   Genes: Cyp2c39

410. Oxidation of fluvastatin to 5-hydroxy-fluvastatin in hepatocytes
   fluvastatin [endoplasmic_reticulum] + H+ [endoplasmic_reticulum] + NADPH [endoplasmic_reticulum] + Oxygen [endoplasmic_reticulum] + 10.2836 prot_Q91W87 [cytoplasm] -> 5-hydroxy-fluvastatin [endoplasmic_reticulum] + H2O [endoplasmic_reticulum] + NADP+ [endoplasmic_reticulum]
   Genes: Cyp2d22

411. Oxidation of fluvastatin to 5-hydroxy-fluvastatin in hepatocytes
   fluvastatin [endoplasmic_reticulum] + H+ [endoplasmic_reticulum] + NADPH [endoplasmic_reticulum] + Oxygen [endoplasmic_reticulum] + 0.127567 prot_Q148B1 [cytoplasm] -> 5-hydroxy-fluvastatin [endoplasmic_reticulum] + H2O [endoplasmic_reticulum] + NADP+ [endoplasmic_reticulum]
   Genes: Cyp2c65

412. Oxidation of fluvastatin to 5-hydroxy-fluvastatin in hepatocytes
   fluvastatin [endoplasmic_reticulum] + H+ [endoplasmic_reticulum] + NADPH [endoplasmic_reticulum] + Oxygen [endoplasmic_reticulum] + 0.13059 prot_D3Z707 [cytoplasm] -> 5-hydroxy-fluvastatin [endoplasmic_reticulum] + H2O [endoplasmic_reticulum] + NADP+ [endoplasmic_reticulum]
   Genes: Cyp3a25

413. Oxidation of fluvastatin to 5-hydroxy-fluvastatin in hepatocytes
   fluvastatin [endoplasmic_reticulum] + H+ [endoplasmic_reticulum] + NADPH [endoplasmic_reticulum] + Oxygen [endoplasmic_reticulum] + 0.526455 prot_Q3UW87 [cytoplasm] -> 5-hydroxy-fluvastatin [endoplasmic_reticulum] + H2O [endoplasmic_reticulum] + NADP+ [endoplasmic_reticulum]
   Genes: Cyp3a13

414. Oxidation of fluvastatin to 5-hydroxy-fluvastatin in hepatocytes
   fluvastatin [endoplasmic_reticulum] + H+ [endoplasmic_reticulum] + NADPH [endoplasmic_reticulum] + Oxygen [endoplasmic_reticulum] + 0.357375 prot_Q2KHL4 [cytoplasm] -> 5-hydroxy-fluvastatin [endoplasmic_reticulum] + H2O [endoplasmic_reticulum] + NADP+ [endoplasmic_reticulum]
   Genes: Cyp3a16

415. Oxidation of fluvastatin to 5-hydroxy-fluvastatin in hepatocytes
   fluvastatin [endoplasmic_reticulum] + H+ [endoplasmic_reticulum] + NADPH [endoplasmic_reticulum] + Oxygen [endoplasmic_reticulum] + 3.34191 prot_Q9EQW4 [cytoplasm] -> 5-hydroxy-fluvastatin [endoplasmic_reticulum] + H2O [endoplasmic_reticulum] + NADP+ [endoplasmic_reticulum]
   Genes: Cyp3a44

416. Oxidation of fluvastatin to 5-hydroxy-fluvastatin in hepatocytes
   fluvastatin [endoplasmic_reticulum] + H+ [endoplasmic_reticulum] + NADPH [endoplasmic_reticulum] + Oxygen [endoplasmic_reticulum] + 0.304686 prot_Q3UEN8 [cytoplasm] -> 5-hydroxy-fluvastatin [endoplasmic_reticulum] + H2O [endoplasmic_reticulum] + NADP+ [endoplasmic_reticulum]
   Genes: Cyp3a11

417. Oxidation of fluvastatin to 5-hydroxy-fluvastatin in hepatocytes
   fluvastatin [endoplasmic_reticulum] + H+ [endoplasmic_reticulum] + NADPH [endoplasmic_reticulum] + Oxygen [endoplasmic_reticulum] + 0.228801 prot_A0A0G2JE14 [cytoplasm] -> 5-hydroxy-fluvastatin [endoplasmic_reticulum] + H2O [endoplasmic_reticulum] + NADP+ [endoplasmic_reticulum]
   Genes: Cyp3a59

418. Oxidation of fluvastatin to 5-hydroxy-fluvastatin in hepatocytes
   fluvastatin [endoplasmic_reticulum] + H+ [endoplasmic_reticulum] + NADPH [endoplasmic_reticulum] + Oxygen [endoplasmic_reticulum] + 1.23229 prot_D3YYZ0 [cytoplasm] -> 5-hydroxy-fluvastatin [endoplasmic_reticulum] + H2O [endoplasmic_reticulum] + NADP+ [endoplasmic_reticulum]
   Genes: Cyp3a57

419. Oxidation of fluvastatin to 6-hydroxy-fluvastatin in hepatocytes
   fluvastatin [endoplasmic_reticulum] + H+ [endoplasmic_reticulum] + NADPH [endoplasmic_reticulum] + Oxygen [endoplasmic_reticulum] + 288.067 prot_D6RJ25 [cytoplasm] -> 6-hydroxy-fluvastatin [endoplasmic_reticulum] + H2O [endoplasmic_reticulum] + NADP+ [endoplasmic_reticulum]
   Genes: Cyp2c66

420. 6OHFVSitr (reversible)
   6-hydroxy-fluvastatin [endoplasmic_reticulum] -> 6-hydroxy-fluvastatin [cytoplasm]

421. 6OHFVSitr
   6-hydroxy-fluvastatin [cytoplasm] -> 6-hydroxy-fluvastatin [endoplasmic_reticulum]

422. Efflux of 6-hydroxy-fluvastatin into bile for excretion into faeces
   6-hydroxy-fluvastatin [cytoplasm] + ATP [cytoplasm] + H2O [cytoplasm] -> 6-hydroxy-fluvastatin [extracellular] + ADP [cytoplasm] + H+ [cytoplasm] + Orthophosphate [cytoplasm]

423. Oxidation of fluvastatin to 6-hydroxy-fluvastatin in hepatocytes
   fluvastatin [endoplasmic_reticulum] + H+ [endoplasmic_reticulum] + NADPH [endoplasmic_reticulum] + Oxygen [endoplasmic_reticulum] + 0.127567 prot_Q148B1 [cytoplasm] -> 6-hydroxy-fluvastatin [endoplasmic_reticulum] + H2O [endoplasmic_reticulum] + NADP+ [endoplasmic_reticulum]
   Genes: Cyp2c65

424. Glucuronidation of fluvastatin
   fluvastatin [endoplasmic_reticulum] + 0.910841 prot_standard [cytoplasm] + Uridine-5'-Diphosphate-Glucuronate [endoplasmic_reticulum] -> fluvstatin-glucuronide [endoplasmic_reticulum] + H+ [endoplasmic_reticulum] + Uridine Diphosphate [endoplasmic_reticulum]

425. Spontaneous conversion of glucuronide to trans-lactone-fluvastatin in hepatocytes
   fluvstatin-glucuronide [endoplasmic_reticulum] + 0.910841 prot_standard [cytoplasm] -> D-Glucuronate [endoplasmic_reticulum] + trans-lactone-fluvastatin [endoplasmic_reticulum]

426. Hydrolysis of lactone to fluvastatin in hepatocytes
   H2O [endoplasmic_reticulum] + 0.910841 prot_standard [cytoplasm] + trans-lactone-fluvastatin [endoplasmic_reticulum] -> fluvastatin [endoplasmic_reticulum]

427. FVSitr (reversible)
   fluvastatin [endoplasmic_reticulum] -> fluvastatin [cytoplasm]

428. FVSitx
   fluvastatin [cytoplasm] -> fluvastatin [peroxisome]

429. Formation of deoxy-fluvastatin-dinor
   CoA [peroxisome] + fluvastatin [peroxisome] + H2O [peroxisome] + NAD+ [peroxisome] + 5.60607 prot_A2A848 [cytoplasm] -> Acetyl Coenzyme A [peroxisome] + deoxy-fluvastatin-dinor [peroxisome] + Hydrogen Peroxide [peroxisome] + H+ [peroxisome] + NADH [peroxisome]
   Genes: Acox1

430. DEOXFVSitx (reversible)
   deoxy-fluvastatin-dinor [peroxisome] -> deoxy-fluvastatin-dinor [cytoplasm]

431. DEOXFVSitx
   deoxy-fluvastatin-dinor [cytoplasm] -> deoxy-fluvastatin-dinor [peroxisome]

432. Exit of deoxy-fluvastatin-dinor into hepatic vein for excretion in urine
   deoxy-fluvastatin-dinor [cytoplasm] -> deoxy-fluvastatin-dinor [extracellular]

433. Exit of deoxy-fluvastatin-dinor into hepatic vein for excretion in urine (reversible)
   deoxy-fluvastatin-dinor [extracellular] -> deoxy-fluvastatin-dinor [cytoplasm]

434. Formation of deoxy-fluvastatin-dinor
   CoA [peroxisome] + fluvastatin [peroxisome] + H2O [peroxisome] + NAD+ [peroxisome] + 0.0599327 prot_Q9R0Z4 [cytoplasm] -> Acetyl Coenzyme A [peroxisome] + deoxy-fluvastatin-dinor [peroxisome] + Hydrogen Peroxide [peroxisome] + H+ [peroxisome] + NADH [peroxisome]
   Genes: Ehhadh

435. Formation of deoxy-fluvastatin-dinor
   CoA [peroxisome] + fluvastatin [peroxisome] + H2O [peroxisome] + NAD+ [peroxisome] + 0.112645 prot_P51660 [cytoplasm] -> Acetyl Coenzyme A [peroxisome] + deoxy-fluvastatin-dinor [peroxisome] + Hydrogen Peroxide [peroxisome] + H+ [peroxisome] + NADH [peroxisome]
   Genes: Hsd17b4

436. Formation of deoxy-fluvastatin-dinor
   CoA [peroxisome] + fluvastatin [peroxisome] + H2O [peroxisome] + NAD+ [peroxisome] + 0.0135787 prot_Q8VCH0 [cytoplasm] -> Acetyl Coenzyme A [peroxisome] + deoxy-fluvastatin-dinor [peroxisome] + Hydrogen Peroxide [peroxisome] + H+ [peroxisome] + NADH [peroxisome]
   Genes: Acaa1b

437. FVSitx (reversible)
   fluvastatin [peroxisome] -> fluvastatin [cytoplasm]

438. Efflux of fluvastatin into bile for excretion into faeces
   ATP [cytoplasm] + fluvastatin [cytoplasm] + H2O [cytoplasm] -> ADP [cytoplasm] + fluvastatin [extracellular] + H+ [cytoplasm] + Orthophosphate [cytoplasm]

439. Uptake of fluvastatin by enterocytes
   fluvastatin [extracellular] + Bicarbonate [cytoplasm] + 0.0292857 prot_Q8BZU3 [cytoplasm] -> fluvastatin [cytoplasm] + Bicarbonate [extracellular]
   Genes: Slco2b1

440. Efflux of fluvastatin from enterocytes into portal blood
   fluvastatin [cytoplasm] -> fluvastatin [extracellular]

441. Threo isomer formation of fluvastatin
   fluvastatin + 0.910841 prot_standard -> threo-isomer of fluvastain  (cytoplasm)

442. Exit of threo-isomer of fluvastain into hepatic vein for excretion in urine
   threo-isomer of fluvastain [cytoplasm] -> threo-isomer of fluvastain [extracellular]

443. Exit of threo-isomer of fluvastain into hepatic vein for excretion in urine (reversible)
   threo-isomer of fluvastain [extracellular] -> threo-isomer of fluvastain [cytoplasm]

444. Uptake of pitavastatin by enterocytes (reversible)
   Bicarbonate [extracellular] + 1155.67 prot_Q99K89 [cytoplasm] + pitavastatin [cytoplasm] -> Bicarbonate [cytoplasm] + pitavastatin [extracellular]
   Genes: Slco1a5

445. Uptake of pitavastatin by enterocytes
   Bicarbonate [cytoplasm] + 1155.67 prot_Q99K89 [cytoplasm] + pitavastatin [extracellular] -> Bicarbonate [extracellular] + pitavastatin [cytoplasm]
   Genes: Slco1a5

446. Uptake of pitavastatin by enterocytes (reversible)
   Bicarbonate [extracellular] + 0.0292857 prot_Q8BZU3 [cytoplasm] + pitavastatin [cytoplasm] -> Bicarbonate [cytoplasm] + pitavastatin [extracellular]
   Genes: Slco2b1

447. Uptake of pitavastatin by enterocytes
   Bicarbonate [cytoplasm] + 0.0292857 prot_Q8BZU3 [cytoplasm] + pitavastatin [extracellular] -> Bicarbonate [extracellular] + pitavastatin [cytoplasm]
   Genes: Slco2b1

448. Uptake of pravastatin by enterocytes (reversible)
   Bicarbonate [extracellular] + 0.0292857 prot_Q8BZU3 [cytoplasm] + pravastatin [cytoplasm] -> Bicarbonate [cytoplasm] + pravastatin [extracellular]
   Genes: Slco2b1

449. Uptake of pravastatin by enterocytes
   Bicarbonate [cytoplasm] + 0.0292857 prot_Q8BZU3 [cytoplasm] + pravastatin [extracellular] -> Bicarbonate [extracellular] + pravastatin [cytoplasm]
   Genes: Slco2b1

450. Uptake of rosuvastatin by enterocytes (reversible)
   Bicarbonate [extracellular] + 159.862 prot_Q99K89 [cytoplasm] + rosuvastatin [cytoplasm] -> Bicarbonate [cytoplasm] + rosuvastatin [extracellular]
   Genes: Slco1a5

451. Uptake of rosuvastatin by enterocytes
   Bicarbonate [cytoplasm] + 159.862 prot_Q99K89 [cytoplasm] + rosuvastatin [extracellular] -> Bicarbonate [extracellular] + rosuvastatin [cytoplasm]
   Genes: Slco1a5

452. Uptake of rosuvastatin by enterocytes (reversible)
   Bicarbonate [extracellular] + 0.0292857 prot_Q8BZU3 [cytoplasm] + rosuvastatin [cytoplasm] -> Bicarbonate [cytoplasm] + rosuvastatin [extracellular]
   Genes: Slco2b1

453. Uptake of rosuvastatin by enterocytes
   Bicarbonate [cytoplasm] + 0.0292857 prot_Q8BZU3 [cytoplasm] + rosuvastatin [extracellular] -> Bicarbonate [extracellular] + rosuvastatin [cytoplasm]
   Genes: Slco2b1

454. Uptake of simvastatin by hepatocytes (reversible)
   Bicarbonate [extracellular] + 0.0292857 prot_Q8BZU3 [cytoplasm] + simvastatin lactone form [cytoplasm] -> Bicarbonate [cytoplasm] + simvastatin lactone form [extracellular]
   Genes: Slco2b1

455. Uptake of simvastatin by hepatocytes
   Bicarbonate [cytoplasm] + 0.0292857 prot_Q8BZU3 [cytoplasm] + simvastatin lactone form [extracellular] -> Bicarbonate [extracellular] + simvastatin lactone form [cytoplasm]
   Genes: Slco2b1

456. Uptake of torasemide into enterocytes via antiport (reversible)
   Bicarbonate [extracellular] + Torasemide [cytoplasm] -> Bicarbonate [cytoplasm] + Torasemide [extracellular]

457. Uptake of torasemide into enterocytes via antiport
   Bicarbonate [cytoplasm] + Torasemide [extracellular] -> Bicarbonate [extracellular] + Torasemide [cytoplasm]

458. Efflux of Torasemide into hepatic vein
   Chloride [extracellular] + Torasemide [cytoplasm] -> Chloride [cytoplasm] + Torasemide [extracellular]

459. Uptake of Losartan-E3174 into hepatocytes
   Chloride [cytoplasm] + Losartan-E3174/ losartan-M6 [extracellular] -> Chloride [extracellular] + Losartan-E3174/ losartan-M6 [cytoplasm]

460. Uptake of Losartan-E3174 into hepatocytes (reversible)
   Chloride [extracellular] + Losartan-E3174/ losartan-M6 [cytoplasm] -> Chloride [cytoplasm] + Losartan-E3174/ losartan-M6 [extracellular]

461. Uptake of Losartan-N2-glucuronide / Losartan-M7 into hepatocytes
   Chloride [cytoplasm] + Losartan-N2-glucuronide / Losartan-M7 [extracellular] -> Chloride [extracellular] + Losartan-N2-glucuronide / Losartan-M7 [cytoplasm]

462. Uptake of Losartan-N2-glucuronide / Losartan-M7 into hepatocytes (reversible)
   Chloride [extracellular] + Losartan-N2-glucuronide / Losartan-M7 [cytoplasm] -> Chloride [cytoplasm] + Losartan-N2-glucuronide / Losartan-M7 [extracellular]

463. Uptake of losartan via antiport into enterocytes
   Chloride [cytoplasm] + Losartan [extracellular] -> Chloride [extracellular] + Losartan [cytoplasm]

464. Uptake of losartan via antiport into enterocytes (reversible)
   Chloride [extracellular] + Losartan [cytoplasm] -> Chloride [cytoplasm] + Losartan [extracellular]

465. Efflux of Torasemide-M1 into hepatic vein (reversible)
   Chloride [cytoplasm] + Torasemide-M1 [extracellular] -> Chloride [extracellular] + Torasemide-M1 [cytoplasm]

466. Efflux of Torasemide-M1 into hepatic vein
   Chloride [extracellular] + Torasemide-M1 [cytoplasm] -> Chloride [cytoplasm] + Torasemide-M1 [extracellular]

467. Efflux of Torasemide-M3 into hepatic vein (reversible)
   Chloride [cytoplasm] + Torasemide-M3 [extracellular] -> Chloride [extracellular] + Torasemide-M3 [cytoplasm]

468. Efflux of Torasemide-M3 into hepatic vein
   Chloride [extracellular] + Torasemide-M3 [cytoplasm] -> Chloride [cytoplasm] + Torasemide-M3 [extracellular]

469. Efflux of Torasemide-M5 into hepatic vein (reversible)
   Chloride [cytoplasm] + Torasemide-M5 [extracellular] -> Chloride [extracellular] + Torasemide-M5 [cytoplasm]

470. Efflux of Torasemide-M5 into hepatic vein
   Chloride [extracellular] + Torasemide-M5 [cytoplasm] -> Chloride [cytoplasm] + Torasemide-M5 [extracellular]

471. Efflux of Torasemide into hepatic vein (reversible)
   Chloride [cytoplasm] + Torasemide [extracellular] -> Chloride [extracellular] + Torasemide [cytoplasm]

472. Uptake of torasemide into hepatocytes via OAT1 (reversible)
   2-Oxoglutarate [extracellular] + Sodium [cytoplasm] + 47.2514 prot_Q8VC69 [cytoplasm] + Torasemide [cytoplasm] -> 2-Oxoglutarate [cytoplasm] + Sodium [extracellular] + Torasemide [extracellular]
   Genes: Slc22a6

473. Uptake of torasemide into hepatocytes via OAT1
   2-Oxoglutarate [cytoplasm] + Sodium [extracellular] + 47.2514 prot_Q8VC69 [cytoplasm] + Torasemide [extracellular] -> 2-Oxoglutarate [extracellular] + Sodium [cytoplasm] + Torasemide [cytoplasm]
   Genes: Slc22a6

474. TMDitr
   Torasemide [cytoplasm] -> Torasemide [endoplasmic_reticulum]

475. Tolyl methylhydroxylation of torasemide in hepatocytes
   H+ [endoplasmic_reticulum] + NADPH [endoplasmic_reticulum] + Oxygen [endoplasmic_reticulum] + 288.067 prot_D6RJ25 [cytoplasm] + Torasemide [endoplasmic_reticulum] -> H2O [endoplasmic_reticulum] + NADP+ [endoplasmic_reticulum] + Torasemide-M1 [endoplasmic_reticulum]
   Genes: Cyp2c66

476. TMDM1itr
   Torasemide-M1 [endoplasmic_reticulum] -> Torasemide-M1 [cytoplasm]

477. TMDM1itr (reversible)
   Torasemide-M1 [cytoplasm] -> Torasemide-M1 [endoplasmic_reticulum]

478. Oxidation of torasemide-M1 to M5 in hepatocytes
   Oxygen [endoplasmic_reticulum] + 0.0167098 prot_D6RJ25 [cytoplasm] + Torasemide-M1 [endoplasmic_reticulum] -> H2O [endoplasmic_reticulum] + H+ [endoplasmic_reticulum] + Torasemide-M5 [endoplasmic_reticulum]
   Genes: Cyp2c66

479. TMDM5itr (reversible)
   Torasemide-M5 [endoplasmic_reticulum] -> Torasemide-M5 [cytoplasm]

480. TMDM5itr
   Torasemide-M5 [cytoplasm] -> Torasemide-M5 [endoplasmic_reticulum]

481. Oxidation of torasemide-M1 to M5 in hepatocytes
   Oxygen [endoplasmic_reticulum] + 0.127567 prot_Q148B1 [cytoplasm] + Torasemide-M1 [endoplasmic_reticulum] -> H2O [endoplasmic_reticulum] + H+ [endoplasmic_reticulum] + Torasemide-M5 [endoplasmic_reticulum]
   Genes: Cyp2c65

482. Tolyl methylhydroxylation of torasemide in hepatocytes
   H+ [endoplasmic_reticulum] + NADPH [endoplasmic_reticulum] + Oxygen [endoplasmic_reticulum] + 0.127567 prot_Q148B1 [cytoplasm] + Torasemide [endoplasmic_reticulum] -> H2O [endoplasmic_reticulum] + NADP+ [endoplasmic_reticulum] + Torasemide-M1 [endoplasmic_reticulum]
   Genes: Cyp2c65

483. Hydroxylation of torasemide to torasemide-M3 in hepatocytes
   H+ [endoplasmic_reticulum] + NADPH [endoplasmic_reticulum] + Oxygen [endoplasmic_reticulum] + 0.910841 prot_standard [cytoplasm] + Torasemide [endoplasmic_reticulum] -> H2O [endoplasmic_reticulum] + NADP+ [endoplasmic_reticulum] + Torasemide-M3 [endoplasmic_reticulum]

484. TMDM3itr (reversible)
   Torasemide-M3 [endoplasmic_reticulum] -> Torasemide-M3 [cytoplasm]

485. TMDM3itr
   Torasemide-M3 [cytoplasm] -> Torasemide-M3 [endoplasmic_reticulum]

486. TMDitr (reversible)
   Torasemide [endoplasmic_reticulum] -> Torasemide [cytoplasm]

487. Uptake of torasemide into enterocytes via diffusion (reversible)
   Torasemide [cytoplasm] -> Torasemide [extracellular]

488. Uptake of torasemide into enterocytes via diffusion
   Torasemide [extracellular] -> Torasemide [cytoplasm]

489. Uptake of losartan via diffusion into enterocytes
   Losartan [extracellular] -> Losartan [cytoplasm]

490. LSTNitr
   Losartan [cytoplasm] -> Losartan [endoplasmic_reticulum]

491. Oxidation of losartan to active metabolite EXP3174 (M6) in hepatocytes
   Losartan [endoplasmic_reticulum] + Oxygen [endoplasmic_reticulum] + 269.115 prot_D6RJ25 [cytoplasm] -> H2O [endoplasmic_reticulum] + H+ [endoplasmic_reticulum] + Losartan-E3174/ losartan-M6 [endoplasmic_reticulum]
   Genes: Cyp2c66

492. LST4EXPitr
   Losartan-E3174/ losartan-M6 [endoplasmic_reticulum] -> Losartan-E3174/ losartan-M6 [cytoplasm]

493. Uptake of Losartan-E3174 into hepatocytes via diffusion (reversible)
   Losartan-E3174/ losartan-M6 [cytoplasm] -> Losartan-E3174/ losartan-M6 [extracellular]

494. Uptake of Losartan-E3174 into hepatocytes via diffusion
   Losartan-E3174/ losartan-M6 [extracellular] -> Losartan-E3174/ losartan-M6 [cytoplasm]

495. LST4EXPitr (reversible)
   Losartan-E3174/ losartan-M6 [cytoplasm] -> Losartan-E3174/ losartan-M6 [endoplasmic_reticulum]

496. Glucuronidation of losartan-M6 to losartan-M4 in hepatocytes
   Losartan-E3174/ losartan-M6 [endoplasmic_reticulum] + 0.910841 prot_standard [cytoplasm] + Uridine-5'-Diphosphate-Glucuronate [endoplasmic_reticulum] -> Losartan-M4 (glucuronide derivative) [endoplasmic_reticulum] + Uridine Diphosphate [endoplasmic_reticulum]

497. LSTNM4itr (reversible)
   Losartan-M4 (glucuronide derivative) [endoplasmic_reticulum] -> Losartan-M4 (glucuronide derivative) [cytoplasm]

498. LSTNM4itr
   Losartan-M4 (glucuronide derivative) [cytoplasm] -> Losartan-M4 (glucuronide derivative) [endoplasmic_reticulum]

499. Efflux of Losartan-M4 (glucuronide derivative) into hepatic vein
   Losartan-M4 (glucuronide derivative) [cytoplasm] -> Losartan-M4 (glucuronide derivative) [extracellular]

500. Efflux of Losartan-M4 (glucuronide derivative) into hepatic vein (reversible)
   Losartan-M4 (glucuronide derivative) [extracellular] -> Losartan-M4 (glucuronide derivative) [cytoplasm]

501. Oxidation of losartan to active metabolite EXP3174 (M6) in hepatocytes
   Losartan [endoplasmic_reticulum] + Oxygen [endoplasmic_reticulum] + 1.08636 prot_Q9JMA7 [cytoplasm] -> H2O [endoplasmic_reticulum] + H+ [endoplasmic_reticulum] + Losartan-E3174/ losartan-M6 [endoplasmic_reticulum]
   Genes: Cyp3a41b

502. Oxidation of losartan to active metabolite EXP3174 (M6) in hepatocytes
   Losartan [endoplasmic_reticulum] + Oxygen [endoplasmic_reticulum] + 0.127567 prot_Q148B1 [cytoplasm] -> H2O [endoplasmic_reticulum] + H+ [endoplasmic_reticulum] + Losartan-E3174/ losartan-M6 [endoplasmic_reticulum]
   Genes: Cyp2c65

503. Oxidation of losartan to active metabolite EXP3174 (M6) in hepatocytes
   Losartan [endoplasmic_reticulum] + Oxygen [endoplasmic_reticulum] + 0.621526 prot_D3Z707 [cytoplasm] -> H2O [endoplasmic_reticulum] + H+ [endoplasmic_reticulum] + Losartan-E3174/ losartan-M6 [endoplasmic_reticulum]
   Genes: Cyp3a25

504. Oxidation of losartan to active metabolite EXP3174 (M6) in hepatocytes
   Losartan [endoplasmic_reticulum] + Oxygen [endoplasmic_reticulum] + 2.23172 prot_Q3UW87 [cytoplasm] -> H2O [endoplasmic_reticulum] + H+ [endoplasmic_reticulum] + Losartan-E3174/ losartan-M6 [endoplasmic_reticulum]
   Genes: Cyp3a13

505. Oxidation of losartan to active metabolite EXP3174 (M6) in hepatocytes
   Losartan [endoplasmic_reticulum] + Oxygen [endoplasmic_reticulum] + 1.36025 prot_Q2KHL4 [cytoplasm] -> H2O [endoplasmic_reticulum] + H+ [endoplasmic_reticulum] + Losartan-E3174/ losartan-M6 [endoplasmic_reticulum]
   Genes: Cyp3a16

506. Oxidation of losartan to active metabolite EXP3174 (M6) in hepatocytes
   Losartan [endoplasmic_reticulum] + Oxygen [endoplasmic_reticulum] + 5.52745 prot_Q9EQW4 [cytoplasm] -> H2O [endoplasmic_reticulum] + H+ [endoplasmic_reticulum] + Losartan-E3174/ losartan-M6 [endoplasmic_reticulum]
   Genes: Cyp3a44

507. Oxidation of losartan to active metabolite EXP3174 (M6) in hepatocytes
   Losartan [endoplasmic_reticulum] + Oxygen [endoplasmic_reticulum] + 1.61021 prot_Q3UEN8 [cytoplasm] -> H2O [endoplasmic_reticulum] + H+ [endoplasmic_reticulum] + Losartan-E3174/ losartan-M6 [endoplasmic_reticulum]
   Genes: Cyp3a11

508. Oxidation of losartan to active metabolite EXP3174 (M6) in hepatocytes
   Losartan [endoplasmic_reticulum] + Oxygen [endoplasmic_reticulum] + 2.9974 prot_A0A0G2JE14 [cytoplasm] -> H2O [endoplasmic_reticulum] + H+ [endoplasmic_reticulum] + Losartan-E3174/ losartan-M6 [endoplasmic_reticulum]
   Genes: Cyp3a59

509. Oxidation of losartan to active metabolite EXP3174 (M6) in hepatocytes
   Losartan [endoplasmic_reticulum] + Oxygen [endoplasmic_reticulum] + 7.15903 prot_D3YYZ0 [cytoplasm] -> H2O [endoplasmic_reticulum] + H+ [endoplasmic_reticulum] + Losartan-E3174/ losartan-M6 [endoplasmic_reticulum]
   Genes: Cyp3a57

510. Formation of losartan-N1-glucuronide in hepatocytes
   Losartan [endoplasmic_reticulum] + 0.0117232 prot_Q6XL46 [cytoplasm] + Uridine-5'-Diphosphate-Glucuronate [endoplasmic_reticulum] -> Losartan-N1-glucuronide [endoplasmic_reticulum] + Uridine Diphosphate [endoplasmic_reticulum]
   Genes: Ugt1a9

511. LSTN1GLUCitr (reversible)
   Losartan-N1-glucuronide [endoplasmic_reticulum] -> Losartan-N1-glucuronide [cytoplasm]

512. LSTN1GLUCitr
   Losartan-N1-glucuronide [cytoplasm] -> Losartan-N1-glucuronide [endoplasmic_reticulum]

513. Efflux of Losartan-N1-glucuronide into hepatic vein
   Losartan-N1-glucuronide [cytoplasm] -> Losartan-N1-glucuronide [extracellular]

514. Efflux of Losartan-N1-glucuronide into hepatic vein (reversible)
   Losartan-N1-glucuronide [extracellular] -> Losartan-N1-glucuronide [cytoplasm]

515. Formation of losartan-N1-glucuronide in hepatocytes
   Losartan [endoplasmic_reticulum] + 0.00440014 prot_D3Z7G0 [cytoplasm] + Uridine-5'-Diphosphate-Glucuronate [endoplasmic_reticulum] -> Losartan-N1-glucuronide [endoplasmic_reticulum] + Uridine Diphosphate [endoplasmic_reticulum]
   Genes: Ugt1a10

516. Oxidation of losartan to Losartan-M1 in hepatocytes
   H+ [endoplasmic_reticulum] + Losartan [endoplasmic_reticulum] + NADPH [endoplasmic_reticulum] + Oxygen [endoplasmic_reticulum] + 269.115 prot_D6RJ25 [cytoplasm] -> H2O [endoplasmic_reticulum] + Losartan-M1 [endoplasmic_reticulum] + NADP+ [endoplasmic_reticulum]
   Genes: Cyp2c66

517. LSTNM1itr (reversible)
   Losartan-M1 [endoplasmic_reticulum] -> Losartan-M1 [cytoplasm]

518. LSTNM1itr
   Losartan-M1 [cytoplasm] -> Losartan-M1 [endoplasmic_reticulum]

519. Efflux of Losartan-M1 into hepatic vein
   Losartan-M1 [cytoplasm] -> Losartan-M1 [extracellular]

520. Efflux of Losartan-M1 into hepatic vein (reversible)
   Losartan-M1 [extracellular] -> Losartan-M1 [cytoplasm]

521. Oxidation of losartan to Losartan-M1 in hepatocytes
   H+ [endoplasmic_reticulum] + Losartan [endoplasmic_reticulum] + NADPH [endoplasmic_reticulum] + Oxygen [endoplasmic_reticulum] + 0.224103 prot_Q9JMA7 [cytoplasm] -> H2O [endoplasmic_reticulum] + Losartan-M1 [endoplasmic_reticulum] + NADP+ [endoplasmic_reticulum]
   Genes: Cyp3a41b

522. Oxidation of losartan to Losartan-M1 in hepatocytes
   H+ [endoplasmic_reticulum] + Losartan [endoplasmic_reticulum] + NADPH [endoplasmic_reticulum] + Oxygen [endoplasmic_reticulum] + 0.127567 prot_Q148B1 [cytoplasm] -> H2O [endoplasmic_reticulum] + Losartan-M1 [endoplasmic_reticulum] + NADP+ [endoplasmic_reticulum]
   Genes: Cyp2c65

523. Oxidation of losartan to Losartan-M1 in hepatocytes
   H+ [endoplasmic_reticulum] + Losartan [endoplasmic_reticulum] + NADPH [endoplasmic_reticulum] + Oxygen [endoplasmic_reticulum] + 0.13059 prot_D3Z707 [cytoplasm] -> H2O [endoplasmic_reticulum] + Losartan-M1 [endoplasmic_reticulum] + NADP+ [endoplasmic_reticulum]
   Genes: Cyp3a25

524. Oxidation of losartan to Losartan-M1 in hepatocytes
   H+ [endoplasmic_reticulum] + Losartan [endoplasmic_reticulum] + NADPH [endoplasmic_reticulum] + Oxygen [endoplasmic_reticulum] + 0.526455 prot_Q3UW87 [cytoplasm] -> H2O [endoplasmic_reticulum] + Losartan-M1 [endoplasmic_reticulum] + NADP+ [endoplasmic_reticulum]
   Genes: Cyp3a13

525. Oxidation of losartan to Losartan-M1 in hepatocytes
   H+ [endoplasmic_reticulum] + Losartan [endoplasmic_reticulum] + NADPH [endoplasmic_reticulum] + Oxygen [endoplasmic_reticulum] + 0.357375 prot_Q2KHL4 [cytoplasm] -> H2O [endoplasmic_reticulum] + Losartan-M1 [endoplasmic_reticulum] + NADP+ [endoplasmic_reticulum]
   Genes: Cyp3a16

526. Oxidation of losartan to Losartan-M1 in hepatocytes
   H+ [endoplasmic_reticulum] + Losartan [endoplasmic_reticulum] + NADPH [endoplasmic_reticulum] + Oxygen [endoplasmic_reticulum] + 3.34191 prot_Q9EQW4 [cytoplasm] -> H2O [endoplasmic_reticulum] + Losartan-M1 [endoplasmic_reticulum] + NADP+ [endoplasmic_reticulum]
   Genes: Cyp3a44

527. Oxidation of losartan to Losartan-M1 in hepatocytes
   H+ [endoplasmic_reticulum] + Losartan [endoplasmic_reticulum] + NADPH [endoplasmic_reticulum] + Oxygen [endoplasmic_reticulum] + 0.304686 prot_Q3UEN8 [cytoplasm] -> H2O [endoplasmic_reticulum] + Losartan-M1 [endoplasmic_reticulum] + NADP+ [endoplasmic_reticulum]
   Genes: Cyp3a11

528. Oxidation of losartan to Losartan-M1 in hepatocytes
   H+ [endoplasmic_reticulum] + Losartan [endoplasmic_reticulum] + NADPH [endoplasmic_reticulum] + Oxygen [endoplasmic_reticulum] + 0.228801 prot_A0A0G2JE14 [cytoplasm] -> H2O [endoplasmic_reticulum] + Losartan-M1 [endoplasmic_reticulum] + NADP+ [endoplasmic_reticulum]
   Genes: Cyp3a59

529. Oxidation of losartan to Losartan-M1 in hepatocytes
   H+ [endoplasmic_reticulum] + Losartan [endoplasmic_reticulum] + NADPH [endoplasmic_reticulum] + Oxygen [endoplasmic_reticulum] + 1.23229 prot_D3YYZ0 [cytoplasm] -> H2O [endoplasmic_reticulum] + Losartan-M1 [endoplasmic_reticulum] + NADP+ [endoplasmic_reticulum]
   Genes: Cyp3a57

530. Oxidation of losartan to Losartan-M2 in hepatocytes
   H+ [endoplasmic_reticulum] + Losartan [endoplasmic_reticulum] + NADPH [endoplasmic_reticulum] + Oxygen [endoplasmic_reticulum] + 269.115 prot_D6RJ25 [cytoplasm] -> H2O [endoplasmic_reticulum] + Losartan-M2 [endoplasmic_reticulum] + NADP+ [endoplasmic_reticulum]
   Genes: Cyp2c66

531. LSTNM2itr (reversible)
   Losartan-M2 [endoplasmic_reticulum] -> Losartan-M2 [cytoplasm]

532. LSTNM2itr
   Losartan-M2 [cytoplasm] -> Losartan-M2 [endoplasmic_reticulum]

533. Efflux of Losartan-M2 into hepatic vein
   Losartan-M2 [cytoplasm] -> Losartan-M2 [extracellular]

534. Efflux of Losartan-M2 into hepatic vein (reversible)
   Losartan-M2 [extracellular] -> Losartan-M2 [cytoplasm]

535. Oxidation of losartan to Losartan-M2 in hepatocytes
   H+ [endoplasmic_reticulum] + Losartan [endoplasmic_reticulum] + NADPH [endoplasmic_reticulum] + Oxygen [endoplasmic_reticulum] + 0.224103 prot_Q9JMA7 [cytoplasm] -> H2O [endoplasmic_reticulum] + Losartan-M2 [endoplasmic_reticulum] + NADP+ [endoplasmic_reticulum]
   Genes: Cyp3a41b

536. Oxidation of losartan to Losartan-M2 in hepatocytes
   H+ [endoplasmic_reticulum] + Losartan [endoplasmic_reticulum] + NADPH [endoplasmic_reticulum] + Oxygen [endoplasmic_reticulum] + 0.127567 prot_Q148B1 [cytoplasm] -> H2O [endoplasmic_reticulum] + Losartan-M2 [endoplasmic_reticulum] + NADP+ [endoplasmic_reticulum]
   Genes: Cyp2c65

537. Oxidation of losartan to Losartan-M2 in hepatocytes
   H+ [endoplasmic_reticulum] + Losartan [endoplasmic_reticulum] + NADPH [endoplasmic_reticulum] + Oxygen [endoplasmic_reticulum] + 0.13059 prot_D3Z707 [cytoplasm] -> H2O [endoplasmic_reticulum] + Losartan-M2 [endoplasmic_reticulum] + NADP+ [endoplasmic_reticulum]
   Genes: Cyp3a25

538. Oxidation of losartan to Losartan-M2 in hepatocytes
   H+ [endoplasmic_reticulum] + Losartan [endoplasmic_reticulum] + NADPH [endoplasmic_reticulum] + Oxygen [endoplasmic_reticulum] + 0.526455 prot_Q3UW87 [cytoplasm] -> H2O [endoplasmic_reticulum] + Losartan-M2 [endoplasmic_reticulum] + NADP+ [endoplasmic_reticulum]
   Genes: Cyp3a13

539. Oxidation of losartan to Losartan-M2 in hepatocytes
   H+ [endoplasmic_reticulum] + Losartan [endoplasmic_reticulum] + NADPH [endoplasmic_reticulum] + Oxygen [endoplasmic_reticulum] + 0.357375 prot_Q2KHL4 [cytoplasm] -> H2O [endoplasmic_reticulum] + Losartan-M2 [endoplasmic_reticulum] + NADP+ [endoplasmic_reticulum]
   Genes: Cyp3a16

540. Oxidation of losartan to Losartan-M2 in hepatocytes
   H+ [endoplasmic_reticulum] + Losartan [endoplasmic_reticulum] + NADPH [endoplasmic_reticulum] + Oxygen [endoplasmic_reticulum] + 3.34191 prot_Q9EQW4 [cytoplasm] -> H2O [endoplasmic_reticulum] + Losartan-M2 [endoplasmic_reticulum] + NADP+ [endoplasmic_reticulum]
   Genes: Cyp3a44

541. Oxidation of losartan to Losartan-M2 in hepatocytes
   H+ [endoplasmic_reticulum] + Losartan [endoplasmic_reticulum] + NADPH [endoplasmic_reticulum] + Oxygen [endoplasmic_reticulum] + 0.304686 prot_Q3UEN8 [cytoplasm] -> H2O [endoplasmic_reticulum] + Losartan-M2 [endoplasmic_reticulum] + NADP+ [endoplasmic_reticulum]
   Genes: Cyp3a11

542. Oxidation of losartan to Losartan-M2 in hepatocytes
   H+ [endoplasmic_reticulum] + Losartan [endoplasmic_reticulum] + NADPH [endoplasmic_reticulum] + Oxygen [endoplasmic_reticulum] + 0.228801 prot_A0A0G2JE14 [cytoplasm] -> H2O [endoplasmic_reticulum] + Losartan-M2 [endoplasmic_reticulum] + NADP+ [endoplasmic_reticulum]
   Genes: Cyp3a59

543. Oxidation of losartan to Losartan-M2 in hepatocytes
   H+ [endoplasmic_reticulum] + Losartan [endoplasmic_reticulum] + NADPH [endoplasmic_reticulum] + Oxygen [endoplasmic_reticulum] + 1.23229 prot_D3YYZ0 [cytoplasm] -> H2O [endoplasmic_reticulum] + Losartan-M2 [endoplasmic_reticulum] + NADP+ [endoplasmic_reticulum]
   Genes: Cyp3a57

544. Oxidation of losartan to Losartan-M5 in hepatocytes
   H+ [endoplasmic_reticulum] + Losartan [endoplasmic_reticulum] + NADPH [endoplasmic_reticulum] + Oxygen [endoplasmic_reticulum] + 269.115 prot_D6RJ25 [cytoplasm] -> H2O [endoplasmic_reticulum] + Losartan-M5 [endoplasmic_reticulum] + NADP+ [endoplasmic_reticulum]
   Genes: Cyp2c66

545. LSTNM5itr (reversible)
   Losartan-M5 [endoplasmic_reticulum] -> Losartan-M5 [cytoplasm]

546. LSTNM5itr
   Losartan-M5 [cytoplasm] -> Losartan-M5 [endoplasmic_reticulum]

547. Efflux of Losartan-M5 into hepatic vein
   Losartan-M5 [cytoplasm] -> Losartan-M5 [extracellular]

548. Efflux of Losartan-M5 into hepatic vein (reversible)
   Losartan-M5 [extracellular] -> Losartan-M5 [cytoplasm]

549. Oxidation of losartan to Losartan-M5 in hepatocytes
   H+ [endoplasmic_reticulum] + Losartan [endoplasmic_reticulum] + NADPH [endoplasmic_reticulum] + Oxygen [endoplasmic_reticulum] + 0.224103 prot_Q9JMA7 [cytoplasm] -> H2O [endoplasmic_reticulum] + Losartan-M5 [endoplasmic_reticulum] + NADP+ [endoplasmic_reticulum]
   Genes: Cyp3a41b

Subsystem: Drug metabolism